# Cardiolipin Biosynthesis CL(22:6(4Z,7Z,10Z,13Z,16Z,19Z)/18:2(9Z,12Z)/16:1(9Z)/18:0) (SMP0705858)

Organism: Rattus norvegicus
Category: Metabolite Pathway / Metabolic
Propagated by homology from SMP0243

## Description
Cardiolipin (CL) is an important component of the inner mitochondrial membrane where it constitutes about 20% of the total lipid composition. It is essential for the optimal function of numerous enzymes that are involved in mitochondrial energy metabolism (Wikipedia). Cardiolipin biosynthesis occurs mainly in the mitochondria, but there also exists an alternative synthesis route for CDP-diacylglycerol that takes place in the endoplasmic reticulum. This second route may supplement this pathway. All membrane-localized enzymes are coloured dark green in the image. First, dihydroxyacetone phosphate (or glycerone phosphate) from glycolysis is used by the cytosolic enzyme glycerol-3-phosphate dehydrogenase [NAD(+)] to synthesize sn-glycerol 3-phosphate. Second, the mitochondrial outer membrane enzyme glycerol-3-phosphate acyltransferase esterifies an acyl-group to the sn-1 position of sn-glycerol 3-phosphate to form 1-acyl-sn-glycerol 3-phosphate (lysophosphatidic acid or LPA). Third, the enzyme 1-acyl-sn-glycerol-3-phosphate acyltransferase converts LPA into phosphatidic acid (PA or 1,2-diacyl-sn-glycerol 3-phosphate) by esterifying an acyl-group to the sn-2 position of the glycerol backbone. PA is then transferred to the inner mitochondrial membrane to continue cardiolipin synthesis. Fourth, magnesium-dependent phosphatidate cytidylyltransferase catalyzes the conversion of PA into CDP-diacylglycerol. Fifth, CDP-diacylglycerol--glycerol-3-phosphate 3-phosphatidyltransferase synthesizes phosphatidylglycerophosphate (PGP). Sixth, phosphatidylglycerophosphatase and protein-tyrosine phosphatase dephosphorylates PGP to form phosphatidylglycerol (PG). Last, cardiolipin synthase catalyzes the synthesis of cardiolipin by transferring a phosphatidyl group from a second CDP-diacylglycerol to PG. It requires a divalent metal cation cofactor.

## References
PMID 15057822, PMID 22673903, PMID 15489334, PMID 15632090